AGORA2 Roseburia intestinalis L1 82: Aminosugar metabolism
Organism: Roseburia intestinalis L1 82
16 reactions and 22 genes.

1. Hexosaminidase, EC 3.2.1.52
   N,N-diacetylchitobiose + H2O <-> 2 N-acetyl-D-glucosamine  (cytosol)
   Genes: 536231.5.peg.423

2. N-Acetylglucosamine 2-Epimerase, EC 5.1.3.8
   N-acetyl-D-glucosamine <-> N-acetyl-D-mannosamine  (cytosol)
   Genes: 536231.5.peg.365

3. N-acetylneuraminate synthase, EC 2.5.1.56, 4.1.3.19
   N-acetyl-D-mannosamine + H2O + Phosphoenolpyruvate -> N-acetylneuraminate + phosphate  (cytosol)
   Genes: 536231.5.peg.620

4. CMP Sialic Acid Synthase, EC 2.7.7.43
   N-acetylneuraminate + CTP -> CMP-N-acetyl-beta-neuraminate(2-) + Diphosphate  (cytosol)
   Genes: 536231.5.peg.1980 or 536231.5.peg.2707 or 536231.5.peg.679

5. N-Acetylglucosamine Kinase, EC 2.7.1.59
   N-acetyl-D-glucosamine + ATP -> N-acetyl-D-glucosamine 6-phosphate(2-) + ADP + H+  (cytosol)

6. N-Acetylglucosamine-6-Phosphate Deacetylase, EC 3.5.1.25
   N-acetyl-D-glucosamine 6-phosphate(2-) + H2O -> Acetate + D-Glucosamine 6-phosphate  (cytosol)
   Genes: 536231.5.peg.2027

7. Glucosamine-6-Phosphate Deaminase, EC 3.5.99.6
   D-Glucosamine 6-phosphate + H2O -> D-Fructose 6-phosphate + Ammonium  (cytosol)
   Genes: 536231.5.peg.2028

8. Glutamine-Fructose-6-Phosphate Transaminase, EC 2.6.1.16
   D-Fructose 6-phosphate + L-glutamine -> D-Glucosamine 6-phosphate + L-glutamate  (cytosol)
   Genes: 536231.5.386.peg

9. CDPglucose 4,6-hydro-lyase, EC 4.2.1.45
   CDPglucose -> CDP-4-dehydro-6-deoxy-D-glucose + H2O  (cytosol)
   Genes: 536231.5.peg.1331

10. Hexokinase (D-Glucosamine:ATP), EC 2.7.1.1, 2.7.1.8
   ATP + D-Glucosamine -> ADP + D-Glucosamine 6-phosphate + H+  (cytosol)

11. UDP-N-Acetylglucosamine Diphosphorylase, EC 2.7.7.23
   N-Acetyl-D-glucosamine 1-phosphate + H+ + UTP -> Diphosphate + UDP-N-acetyl-alpha-D-glucosamine(2-)  (cytosol)
   Genes: 536231.5.1009_5.peg or 536231.5.3226_4_5.peg

12. UDP-N-acetylglucosamine 2-epimerase, EC 5.1.3.14
   UDP-N-acetyl-alpha-D-glucosamine(2-) <-> UDP-N-acetyl-D-mannosamine  (cytosol)

13. beta-1,4-N-acetylmannosaminyltransferase, EC 2.4.1.187
   UDP-N-acetyl-D-mannosamine + Undecaprenyl diphospho N-acetyl-glucosamine <-> N-Acetyl-beta-D-mannosaminyl-1,4-N-acetyl-D- glucosaminyldiphosphoundecaprenol + H+ + UDP  (cytosol)
   Genes: 536231.5.peg.544 or 536231.5.peg.60

14. UDP-N-Acetylglucosamine 4-Epimerase, EC 5.1.3.7
   UDP-N-acetyl-alpha-D-glucosamine(2-) <-> UDP-N-acetyl-D-galactosamine(2-)  (cytosol)
   Genes: 536231.5.peg.1334 or (536231.5.peg.1348 and 536231.5.peg.1986) or 536231.5.peg.1381 or 536231.5.peg.3390 or 536231.5.peg.883

15. UDP-N-acetylglucosamine 1-carboxyvinyltransferase (EC 2.5.1.7)
   Phosphoenolpyruvate + UDP-N-acetyl-alpha-D-glucosamine(2-) <-> phosphate + UDP-N-acetyl-3-O-(1-carboxyvinyl)-D-glucosamine  (cytosol)
   Genes: 536231.5.peg.1015

16. UDPgalactopyranose mutase, EC 5.4.99.9
   UDP-D-galactose(2-) -> UDP-D-galacto-1,4-furanose  (cytosol)
   Genes: 536231.5.peg.709

Genes: 536231.5.peg.365, 536231.5.peg.620, 536231.5.peg.2027, 536231.5.peg.423, 536231.5.peg.1331, 536231.5.peg.1980, 536231.5.peg.2707, 536231.5.peg.679, 536231.5.peg.2028, 536231.5.386.peg, 536231.5.peg.544, 536231.5.peg.60, 536231.5.peg.1334, 536231.5.peg.1348, 536231.5.peg.1986, 536231.5.peg.1381, 536231.5.peg.3390, 536231.5.peg.883, 536231.5.peg.1015, 536231.5.1009_5.peg, 536231.5.3226_4_5.peg, 536231.5.peg.709